Cardiolipin Biosynthesis CL(8:0/13:0/18:2(9Z,11Z)/18:2(9Z,11Z)) (SMP0227660)

Organism: Homo sapiens
Category: Metabolite Pathway / Metabolic

Reactions among these elements
1. Dihydroxyacetone phosphate + NADH => Glycerol 3-phosphate + NAD; catalyst: Glycerol-3-phosphate dehydrogenase [NAD(+)], cytoplasmic (GPD1)
2. Octanoyl-CoA + Glycerol 3-phosphate => Coenzyme A + LysoPA(8:0/0:0); catalyst: Glycerol-3-phosphate acyltransferase (GPAM)
3. LysoPA(8:0/0:0) + Tridecanoyl-CoA => Coenzyme A + PA(8:0/13:0); catalyst: 1-Acyl-sn-glycerol-3-phosphate acyltransferase epsilon

Proteins
Glycerol-3-phosphate dehydrogenase [NAD(+)], cytoplasmic (GPD1, P21695); 1-Acyl-sn-glycerol-3-phosphate acyltransferase epsilon (AGPAT5, Q9NUQ2); Phosphatidate cytidylyltransferase 2 (CDS2, O95674); CDP-diacylglycerol--glycerol-3-phosphate 3-phosphatidyltransferase, mitochondrial (PGS1, Q32NB8); Phosphatidylglycerophosphatase and protein-tyrosine phosphatase 1 (PTPMT1, Q8WUK0); Cardiolipin synthase (CRLS1, Q9UJA2); Glycerol-3-phosphate acyltransferase

Genes in the diagram
GPAM

Metabolites
CDP-DG(18:2(9Z,11Z)/18:2(9Z,11Z)); Coenzyme A; Cytidine monophosphate; Cytidine triphosphate; Dihydroxyacetone phosphate; Glycerol 3-phosphate; Hydrogen Ion; LysoPA(8:0/0:0); NAD; NADH; Octanoyl-CoA; PA(8:0/13:0); PG(16:0/16:0); Phosphate; Pyrophosphate; Tridecanoyl-CoA; Water

Description
Cardiolipin (CL) is an important component of the inner mitochondrial membrane where it constitutes about 20% of the total lipid composition. It is essential for the optimal function of numerous enzymes that are involved in mitochondrial energy metabolism (Wikipedia). Cardiolipin biosynthesis occurs mainly in the mitochondria, but there also exists an alternative synthesis route for CDP-diacylglycerol that takes place in the endoplasmic reticulum. This second route may supplement this pathway. All membrane-localized enzymes are coloured dark green in the image. First, dihydroxyacetone phosphate (or glycerone phosphate) from glycolysis is used by the cytosolic enzyme glycerol-3-phosphate dehydrogenase [NAD(+)] to synthesize sn-glycerol 3-phosphate. Second, the mitochondrial outer membrane enzyme glycerol-3-phosphate acyltransferase esterifies an acyl-group to the sn-1 position of sn-glycerol 3-phosphate to form 1-acyl-sn-glycerol 3-phosphate (lysophosphatidic acid or LPA). Third, the enzyme 1-acyl-sn-glycerol-3-phosphate acyltransferase converts LPA into phosphatidic acid (PA or 1,2-diacyl-sn-glycerol 3-phosphate) by esterifying an acyl-group to the sn-2 position of the glycerol backbone. PA is then transferred to the inner mitochondrial membrane to continue cardiolipin synthesis. Fourth, magnesium-dependent phosphatidate cytidylyltransferase catalyzes the conversion of PA into CDP-diacylglycerol. Fifth, CDP-diacylglycerol--glycerol-3-phosphate 3-phosphatidyltransferase synthesizes phosphatidylglycerophosphate (PGP). Sixth, phosphatidylglycerophosphatase and protein-tyrosine phosphatase dephosphorylates PGP to form phosphatidylglycerol (PG). Last, cardiolipin synthase catalyzes the synthesis of cardiolipin by transferring a phosphatidyl group from a second CDP-diacylglycerol to PG. It requires a divalent metal cation cofactor.

References
PMID 16678169, PMID 21173190, PMID 22409430, PMID 18238778, PMID 16460752, PMID 24549054, PMID 7772607, PMID 14702039, PMID 17974005